One subsystem of new_model_v3 (LewisLabUCSD/celegans_reconciliation), a genome-scale metabolic model of an organism or community that the file does not name: 16 reactions and 26 genes.

1. steroyl-CoA,hydrogen-donor:oxygen oxidoreductase
   O2 + 2 Ferrocytochrome b5 + Stearoyl-CoA (n-C18:0CoA) → 2 H2O + 2 Ferricytochrome b5 + Octadecenoyl-CoA (n-C18:1CoA)  (cytosol)
   Genes: F10D2.9 or VZK822L.1

2. DELTA12-fatty-acid desaturase
   O2 + 2 Ferrocytochrome b5 + Octadecenoyl-CoA (n-C18:1CoA) → 2 H2O + 2 Ferricytochrome b5 + linoleic coenzyme A  (cytosol)
   Genes: W02A2.1

3. OMEGA3-fatty acid desaturase
   O2 + 2 Ferrocytochrome b5 + linoleic coenzyme A → 2 H2O + 2 Ferricytochrome b5 + alpha-Linolenoyl-CoA  (cytosol)
   Genes: Y67H2A.8

4. DELTA6-fatty-acid desaturase
   O2 + 2 Ferrocytochrome b5 + alpha-Linolenoyl-CoA → 2 H2O + 2 Ferricytochrome b5 + stearidonyl coenzyme A  (cytosol)
   Genes: W08D2.4

5. long chain fatty acid elongation (Stearidonoyl-CoA to Icosatetraenoyl-CoA)
   3 H+ + 2 NADPH + Malonyl-CoA + stearidonyl coenzyme A → H2O + CO2 + 2 NADP+ + CoA + eicosatetranoyl coenzyme A  (cytosol)
   Genes: (F56H11.4 or F11E6.5) and C56G2.6 and T15B7.2 and C15F1.6

6. OMEGA3-fatty acid desaturase
   O2 + 2 Ferrocytochrome b5 + eicosatetranoyl coenzyme A → 2 H2O + 2 Ferricytochrome b5 + timnodonyl coenzyme A  (cytosol)
   Genes: Y67H2A.8

7. linoleoyl-CoA desaturase
   O2 + 2 Ferrocytochrome b5 + linoleic coenzyme A → 2 H2O + 2 Ferricytochrome b5 + gamma-linolenoyl-CoA  (cytosol)
   Genes: W08D2.4

8. long chain fatty acid elongation (Linolenoyl-CoA to Eicosatrienoyl-CoA)
   3 H+ + 2 NADPH + Malonyl-CoA + gamma-linolenoyl-CoA → H2O + CO2 + 2 NADP+ + CoA + dihomo-gamma-linolenyl coenzyme A  (cytosol)
   Genes: (F56H11.4 or F11E6.5) and C56G2.6 and T15B7.2 and C15F1.6

9. DELTA5-fatty-acid desaturase
   O2 + 2 Ferrocytochrome b5 + dihomo-gamma-linolenyl coenzyme A → 2 H2O + 2 Ferricytochrome b5 + C20:4-CoA  (cytosol)
   Genes: T13F2.1

10. DELTA5-fatty-acid desaturase
   O2 + 2 Ferrocytochrome b5 + C20:4-CoA → 2 H2O + 2 Ferricytochrome b5 + timnodonyl coenzyme A  (cytosol)
   Genes: T13F2.1

11. Archidonyl-CoA thioesterase
   H2O + C20:4-CoA → H+ + CoA + arachidonic acid  (cytosol)
   Genes: K05B2.4 or (W03D8.8 or T05E7.1) or C31H5.6 or (C17C3.1 or C17C3.3 or C37H5.13 or F25E2.3)

12. OMEGA3-fatty acid desaturase
   O2 + 2 Ferrocytochrome b5 + dihomo-gamma-linolenyl coenzyme A → 2 H2O + 2 Ferricytochrome b5 + eicosatetranoyl coenzyme A  (cytosol)
   Genes: Y67H2A.8

13. Linoleoyl-CoA hydrolase
   H2O + linoleic coenzyme A → H+ + CoA + linoleic acid (all cis C18:2) n-6  (cytosol)
   Genes: K05B2.4 or (W03D8.8 or T05E7.1) or C31H5.6 or (C17C3.1 or C17C3.3 or C37H5.13 or F25E2.3)

14. DELTA9-fatty-acid desaturase
   O2 + Palmitoyl-CoA (n-C16:0CoA) + 2 Ferrocytochrome b5 → 2 H2O + 2 Ferricytochrome b5 + Palmitoleyl-coA  (cytosol)
   Genes: W06D12.3

15. long chain fatty acid elongation (Palmitoleyl-coA to Vaccenyl-coA)
   3 H+ + 2 NADPH + Malonyl-CoA + Palmitoleyl-coA → H2O + CO2 + 2 NADP+ + CoA + Vaccenyl coenzyme A  (cytosol)
   Genes: (F56H11.4 or F11E6.5 or D2024.3 or C40H1.4 or F41H10.7 or F41H10.8 or F56H11.3 or Y53F4B.2) and C56G2.6 and T15B7.2 and C15F1.6

16. Stearoyl-CoA thioesterase
   H2O + Stearoyl-CoA (n-C18:0CoA) → H+ + CoA + octadecanoate (n-C18:0)  (cytosol)
   Genes: K05B2.4 or (W03D8.8 or T05E7.1) or C31H5.6 or (C17C3.1 or C17C3.3 or C37H5.13 or F25E2.3)

Genes: F10D2.9, VZK822L.1, W02A2.1, Y67H2A.8, W08D2.4, F56H11.4, F11E6.5, C56G2.6, T15B7.2, C15F1.6, T13F2.1, W06D12.3, D2024.3, C40H1.4, F41H10.7, F41H10.8, F56H11.3, Y53F4B.2, K05B2.4, W03D8.8, T05E7.1, C31H5.6, C17C3.1, C17C3.3, C37H5.13, F25E2.3

Subsystem: Biosynthesis of unsaturated fatty acids